One subsystem of AGORA2 Vibrio mimicus MB 451, a genome-scale metabolic model of Vibrio mimicus MB 451, version 2.01: 340 reactions (part 1 of 2).

reaction | equation | compartment | EC | gene rule | PMID
1,5-Diaminopentane diffusion extracellular to periplasm | 1,5-Diaminopentane [extracellular space] ⇌ 1,5-Diaminopentane [periplasm] | several | - | - | -
Lysine/Cadaverine antiporter, periplasmatic | 1,5-Diaminopentane [cytosol] + proton [periplasm] + L-lysine [periplasm] ⇌ 1,5-Diaminopentane [periplasm] + proton [cytosol] + L-lysine [cytosol] | several | - | - | -
L-lysine transport out via proton antiport reversible, periplasmatic | proton [periplasm] + L-lysine [cytosol] ⇌ proton [cytosol] + L-lysine [periplasm] | several | - | - | -
L-lysine diffusion extracellular to periplasm | L-lysine [extracellular space] ⇌ L-lysine [periplasm] | several | - | - | -
L-lysine transport via ABC system, periplasmatic | ATP [cytosol] + Water [cytosol] + L-lysine [periplasm] → ADP [cytosol] + proton [cytosol] + L-lysine [cytosol] + hydrogenphosphate [cytosol] | several | 3.6.3.21 | - | -
meso-2,6-Diaminoheptanedioate diffusion extracellular to periplasm | meso-2,6-Diaminoheptanedioate [extracellular space] ⇌ meso-2,6-Diaminoheptanedioate [periplasm] | several | - | - | -
meso-2,6-Diaminoheptanedioate transport via proton symport, reversible, periplasmatic | meso-2,6-Diaminoheptanedioate [periplasm] + proton [periplasm] ⇌ meso-2,6-Diaminoheptanedioate [cytosol] + proton [cytosol] | several | - | - | -
2-Demethylmenaquinone 8 diffusion extracellular to periplasm | 2-Demethylmenaquinone 8 [extracellular space] ⇌ 2-Demethylmenaquinone 8 [periplasm] | several | - | - | -
2-Demethylmenaquinone 8 uptake via ABC transporter, periplasmatic | 2-Demethylmenaquinone 8 [periplasm] + ATP [cytosol] + Water [cytosol] → 2-Demethylmenaquinone 8 [cytosol] + ADP [cytosol] + proton [cytosol] + hydrogenphosphate [cytosol] | several | - | - | -
2-Hydroxyphenylacetate diffusion extracellular to periplasm | 2-Hydroxyphenylacetate [extracellular space] ⇌ 2-Hydroxyphenylacetate [periplasm] | several | - | - | -
2-Hydroxyphenylacetate transport in via proton symport reversible, periplasmatic | 2-Hydroxyphenylacetate [periplasm] + proton [periplasm] ⇌ 2-Hydroxyphenylacetate [cytosol] + proton [cytosol] | several | - | - | -
(3,4-dihydroxyphenyl)acetate diffusion extracellular to periplasm | (3,4-dihydroxyphenyl)acetate [extracellular space] ⇌ (3,4-dihydroxyphenyl)acetate [periplasm] | several | - | - | -
(3,4-dihydroxyphenyl)acetate transport in via proton symport reversible, periplasmatic | (3,4-dihydroxyphenyl)acetate [periplasm] + proton [periplasm] ⇌ (3,4-dihydroxyphenyl)acetate [cytosol] + proton [cytosol] | several | - | - | -
L-dopa diffusion extracellular to periplasm | L-dopa [extracellular space] ⇌ L-dopa [periplasm] | several | - | - | -
L-Dopa transport in via proton symport, periplasmatic | L-dopa [periplasm] + proton [periplasm] → L-dopa [cytosol] + proton [cytosol] | several | - | - | -
L-Dopa/Dopamine antiport, periplasmatic | L-dopa [periplasm] + Dopamine [cytosol] ⇌ L-dopa [cytosol] + Dopamine [periplasm] | several | - | - | -
Dopamine diffusion extracellular to periplasm | Dopamine [extracellular space] ⇌ Dopamine [periplasm] | several | - | - | -
3-methyl-2-oxopentanoate diffusion extracellular to periplasm | 3-methyl-2-oxopentanoate [extracellular space] ⇌ 3-methyl-2-oxopentanoate [periplasm] | several | - | - | -
3-Methyl-2-oxopentanoate transport via proton symport reversible, periplasmatic | 3-methyl-2-oxopentanoate [periplasm] + proton [periplasm] ⇌ 3-methyl-2-oxopentanoate [cytosol] + proton [cytosol] | several | - | - | -
4-Aminobenzoate diffusion extracellular to periplasm | 4-Aminobenzoate [extracellular space] ⇌ 4-Aminobenzoate [periplasm] | several | - | - | -
4-aminobenzoic acid transport via proton symport, periplasmatic | 4-Aminobenzoate [periplasm] + proton [periplasm] → 4-Aminobenzoate [cytosol] + proton [cytosol] | several | - | - | -
5-hydroxy-L-tryptophan diffusion extracellular to periplasm | 5-hydroxy-L-tryptophan [extracellular space] ⇌ 5-hydroxy-L-tryptophan [periplasm] | several | - | - | -
L-Dopa transport in via proton symport, periplasmatic | 5-hydroxy-L-tryptophan [periplasm] + proton [periplasm] → 5-hydroxy-L-tryptophan [cytosol] + proton [cytosol] | several | - | - | -
7-Aminoclonazepam diffusion extracellular to periplasm | 7-Aminoclonazepam [extracellular space] ⇌ 7-Aminoclonazepam [periplasm] | several | - | - | -
7-Aminoclonazepam transport, reversible, hypothetical reaction, periplasmatic | 7-Aminoclonazepam [periplasm] ⇌ 7-Aminoclonazepam [cytosol] | several | - | - | -
acetaldehyde diffusion extracellular to periplasm | Acetaldehyde [extracellular space] ⇌ Acetaldehyde [periplasm] | several | - | - | -
Acetaldehyde Reversible Transport, periplasmatic | Acetaldehyde [periplasm] ⇌ Acetaldehyde [cytosol] | several | - | - | -
N-acetyl-D-glucosamine diffusion extracellular to periplasm | N-acetyl-D-glucosamine [extracellular space] ⇌ N-acetyl-D-glucosamine [periplasm] | several | - | - | -
N-Acetyl-D-glucosamine transport via PEP:Pyr PTS, periplasmatic | N-acetyl-D-glucosamine [periplasm] + Phosphoenolpyruvate [cytosol] → N-acetyl-D-glucosamine 6-phosphate(2-) [cytosol] + Pyruvate [cytosol] | several | - | - | -
acetate diffusion extracellular to periplasm | Acetate [extracellular space] ⇌ Acetate [periplasm] | several | - | - | -
acetate transporter, periplasmatic | Acetate [periplasm] ⇌ Acetate [cytosol] | several | - | - | -
Adenosine diffusion extracellular to periplasm | Adenosine [extracellular space] ⇌ Adenosine [periplasm] | several | - | - | -
Adenosine Transport Cnt3, periplasmatic | Adenosine [periplasm] + proton [periplasm] ⇌ Adenosine [cytosol] + proton [cytosol] | several | - | - | -
Adenosylcobalamin diffusion extracellular to periplasm | Adenosylcobalamin [extracellular space] ⇌ Adenosylcobalamin [periplasm] | several | - | - | -
Adenosylcobalamin transport via ABC system, periplasmatic | Adenosylcobalamin [periplasm] + ATP [cytosol] + Water [cytosol] → Adenosylcobalamin [cytosol] + ADP [cytosol] + proton [cytosol] + hydrogenphosphate [cytosol] | several | - | - | -
2-Oxoglutarate diffusion extracellular to periplasm | 2-Oxoglutarate [extracellular space] ⇌ 2-Oxoglutarate [periplasm] | several | - | - | -
2-oxoglutarate reversible transport via symport, periplasmatic | 2-Oxoglutarate [periplasm] + proton [periplasm] ⇌ 2-Oxoglutarate [cytosol] + proton [cytosol] | several | - | - | -
L-alanyl-L-aspartate diffusion extracellular to periplasm | L-alanyl-L-aspartate [extracellular space] ⇌ L-alanyl-L-aspartate [periplasm] | several | - | - | -
L-alanyl-L-aspartate transport via ABC system, periplasmatic | L-alanyl-L-aspartate [periplasm] + ATP [cytosol] + Water [cytosol] → ADP [cytosol] + L-alanyl-L-aspartate [cytosol] + proton [cytosol] + hydrogenphosphate [cytosol] | several | - | - | -
L-alanyl-L-glutamine diffusion extracellular to periplasm | L-alanyl-L-glutamine [extracellular space] ⇌ L-alanyl-L-glutamine [periplasm] | several | - | - | -
L-alanyl-L-glutamine transport via ABC system, periplasmatic | L-alanyl-L-glutamine [periplasm] + ATP [cytosol] + Water [cytosol] → ADP [cytosol] + L-alanyl-L-glutamine [cytosol] + proton [cytosol] + hydrogenphosphate [cytosol] | several | - | - | -
L-alanyl-L-glutamate diffusion extracellular to periplasm | L-alanyl-L-glutamate [extracellular space] ⇌ L-alanyl-L-glutamate [periplasm] | several | - | - | -
L-alanyl-L-glutamate transport via ABC system, periplasmatic | L-alanyl-L-glutamate [periplasm] + ATP [cytosol] + Water [cytosol] → ADP [cytosol] + L-alanyl-L-glutamate [cytosol] + proton [cytosol] + hydrogenphosphate [cytosol] | several | - | - | -
L-alanylglycine diffusion extracellular to periplasm | L-alanylglycine [extracellular space] ⇌ L-alanylglycine [periplasm] | several | - | - | -
L-alanylglycine transport via ABC system, periplasmatic | L-alanylglycine [periplasm] + ATP [cytosol] + Water [cytosol] → ADP [cytosol] + L-alanylglycine [cytosol] + proton [cytosol] + hydrogenphosphate [cytosol] | several | - | - | -
L-alanyl-L-histidine diffusion extracellular to periplasm | L-alanyl-L-histidine [extracellular space] ⇌ L-alanyl-L-histidine [periplasm] | several | - | - | -
L-alanyl-L-histidine transport via ABC system, periplasmatic | L-alanyl-L-histidine [periplasm] + ATP [cytosol] + Water [cytosol] → ADP [cytosol] + L-alanyl-L-histidine [cytosol] + proton [cytosol] + hydrogenphosphate [cytosol] | several | - | - | -
L-alanyl-L-leucine diffusion extracellular to periplasm | L-alanyl-L-leucine [extracellular space] ⇌ L-alanyl-L-leucine [periplasm] | several | - | - | -
L-alanyl-L-leucine transport via ABC system, periplasmatic | L-alanyl-L-leucine [periplasm] + ATP [cytosol] + Water [cytosol] → ADP [cytosol] + L-alanyl-L-leucine [cytosol] + proton [cytosol] + hydrogenphosphate [cytosol] | several | - | - | -
L-alanyl-L-threonine diffusion extracellular to periplasm | L-alanyl-L-threonine [extracellular space] ⇌ L-alanyl-L-threonine [periplasm] | several | - | - | -
L-alanyl-L-threonine transport via ABC system, periplasmatic | L-alanyl-L-threonine [periplasm] + ATP [cytosol] + Water [cytosol] → ADP [cytosol] + L-alanyl-L-threonine [cytosol] + proton [cytosol] + hydrogenphosphate [cytosol] | several | - | - | -
7-Amino Nitrozepam diffusion extracellular to periplasm | 7-Amino Nitrozepam [extracellular space] ⇌ 7-Amino Nitrozepam [periplasm] | several | - | - | -
7-Amino Nitrozepam transport, reversible, hypothetical reaction, periplasmatic | 7-Amino Nitrozepam [periplasm] ⇌ 7-Amino Nitrozepam [cytosol] | several | - | - | -
Arbutin diffusion extracellular to periplasm | Arbutin [extracellular space] ⇌ Arbutin [periplasm] | several | - | - | -
arbutin transport via PEP:Pyr PTS, periplasmatic | Arbutin [periplasm] + Phosphoenolpyruvate [cytosol] → Arbutin 6-phosphate [cytosol] + Pyruvate [cytosol] | several | - | - | -
L-arginine diffusion extracellular to periplasm | L-arginine [extracellular space] ⇌ L-arginine [periplasm] | several | - | - | -
Y+Lat2 Utilized Transport, periplasmatic | L-arginine [periplasm] + Ornithine [cytosol] ⇌ L-arginine [cytosol] + Ornithine [periplasm] | several | - | - | -
ornithine transport via ABC system, periplasmatic | ATP [cytosol] + Water [cytosol] + Ornithine [periplasm] → ADP [cytosol] + proton [cytosol] + Ornithine [cytosol] + hydrogenphosphate [cytosol] | several | 3.6.3.21 | - | -
putrescine/ornithine antiporter, periplasmatic | Ornithine [cytosol] + Putrescine [periplasm] ⇌ Ornithine [periplasm] + Putrescine [cytosol] | several | - | - | -
Ornithine diffusion extracellular to periplasm | Ornithine [extracellular space] ⇌ Ornithine [periplasm] | several | - | - | -
L-aspartate diffusion extracellular to periplasm | L-aspartate [extracellular space] ⇌ L-aspartate [periplasm] | several | - | - | -
L-aspartate transport via ABC system, periplasmatic | L-aspartate [periplasm] + ATP [cytosol] + Water [cytosol] → ADP [cytosol] + L-aspartate [cytosol] + proton [cytosol] + hydrogenphosphate [cytosol] | several | 3.6.3.21 | - | -
L-asparate transport via proton symport (3 H), periplasmatic | L-aspartate [periplasm] + 3 proton [periplasm] → L-aspartate [cytosol] + 3 proton [cytosol] | several | - | - | -
Biotin diffusion extracellular to periplasm | Biotin [extracellular space] ⇌ Biotin [periplasm] | several | - | - | -
Biotin uptake via permease (reversible), periplasmatic | Biotin [periplasm] ⇌ Biotin [cytosol] | several | - | - | -
calcium(2+) diffusion extracellular to periplasm | calcium(2+) [extracellular space] ⇌ calcium(2+) [periplasm] | several | 3.6.3.8 | - | -
Calcium transport via proton antiport, irreversible, periplasmatic | calcium(2+) [periplasm] + proton [cytosol] → calcium(2+) [cytosol] + proton [periplasm] | several | - | - | -
Cob(I)alamin diffusion extracellular to periplasm | Cob(I)alamin [extracellular space] ⇌ Cob(I)alamin [periplasm] | several | - | - | -
Cob(1)alamin transport via ABC system, periplasmatic | ATP [cytosol] + Cob(I)alamin [periplasm] + Water [cytosol] → ADP [cytosol] + Cob(I)alamin [cytosol] + proton [cytosol] + hydrogenphosphate [cytosol] | several | 3.6.3.33 | - | -
Cob(II)alamin diffusion extracellular to periplasm | Cob(II)alamin [extracellular space] ⇌ Cob(II)alamin [periplasm] | several | - | - | -
Cob(II)alamin transport via ABC system, periplasmatic | ATP [cytosol] + Cob(II)alamin [periplasm] + Water [cytosol] → ADP [cytosol] + Cob(II)alamin [cytosol] + proton [cytosol] + hydrogenphosphate [cytosol] | several | - | - | -
cadmium transport out via ABC system, periplasmatic | ATP [cytosol] + Cadmium [cytosol] + Water [cytosol] → ADP [cytosol] + Cadmium [periplasm] + proton [cytosol] + hydrogenphosphate [cytosol] | several | - | - | -
Cadmium diffusion extracellular to periplasm | Cadmium [extracellular space] ⇌ Cadmium [periplasm] | several | - | - | -
cellobiose diffusion extracellular to periplasm | cellobiose [extracellular space] ⇌ cellobiose [periplasm] | several | - | - | -
cellobiose transport via PEPPyr PTS, periplasmatic | cellobiose [periplasm] + Phosphoenolpyruvate [cytosol] → 6-Phospho-beta-D-glucosyl-(1,4)-D-glucose [cytosol] + Pyruvate [cytosol] | several | - | - | -
L-cysteinylglycine diffusion extracellular to periplasm | L-cysteinylglycine [extracellular space] ⇌ L-cysteinylglycine [periplasm] | several | - | - | -
L-cysteinylglycine transport via ABC system, periplasmatic | ATP [cytosol] + L-cysteinylglycine [periplasm] + Water [cytosol] → ADP [cytosol] + L-cysteinylglycine [cytosol] + proton [cytosol] + hydrogenphosphate [cytosol] | several | - | - | -
Chloramphenicol diffusion extracellular to periplasm | Chloramphenicol [extracellular space] ⇌ Chloramphenicol [periplasm] | several | - | - | -
Chloramphenicol transport, reversible, hypothetical reaction, periplasmatic | Chloramphenicol [periplasm] ⇌ Chloramphenicol [cytosol] | several | - | - | -
Choline diffusion extracellular to periplasm | Choline [extracellular space] ⇌ Choline [periplasm] | several | - | - | -
choline transport via proton symport, reversible, periplasmatic | Choline [periplasm] + proton [periplasm] ⇌ Choline [cytosol] + proton [cytosol] | several | - | - | -
Citrate diffusion extracellular to periplasm | Citrate [extracellular space] ⇌ Citrate [periplasm] | several | - | - | -
citrate transport in via proton symport, periplasmatic | Citrate [periplasm] + proton [periplasm] → Citrate [cytosol] + proton [cytosol] | several | - | - | -
Chloride diffusion extracellular to periplasm | Chloride [extracellular space] ⇌ Chloride [periplasm] | several | - | - | -
Major Facilitator(MFS) TCDB:2.A.1.14.6, periplasmatic | Chloride [periplasm] ⇌ Chloride [cytosol] | several | - | - | -
carbon dioxide diffusion extracellular to periplasm | Carbon dioxide [extracellular space] ⇌ Carbon dioxide [periplasm] | several | - | - | -
CO2 Transporter via Diffusion, periplasmatic | Carbon dioxide [periplasm] ⇌ Carbon dioxide [cytosol] | several | - | - | -
Co2+ diffusion extracellular to periplasm | Co2+ [extracellular space] ⇌ Co2+ [periplasm] | several | - | - | -
cobalt transport in/out via permease (no H+), periplasmatic | Co2+ [cytosol] ⇌ Co2+ [periplasm] | several | - | - | -
Cu2+ diffusion extracellular to periplasm | Cu2+ [extracellular space] ⇌ Cu2+ [periplasm] | several | - | - | -
Copper transport via ABC system, periplasmatic | ATP [cytosol] + Cu2+ [periplasm] + Water [cytosol] → ADP [cytosol] + Cu2+ [cytosol] + proton [cytosol] + hydrogenphosphate [cytosol] | several | - | - | -
Copper export via ATPase, periplasmatic | ATP [cytosol] + Cu2+ [cytosol] + Water [cytosol] → ADP [cytosol] + Cu2+ [periplasm] + proton [cytosol] + hydrogenphosphate [cytosol] | several | - | - | -
Cytidine diffusion extracellular to periplasm | Cytidine [extracellular space] ⇌ Cytidine [periplasm] | several | - | - | -
Cytidine Transport in via Proton Symport, Reversible, periplasmatic | Cytidine [periplasm] + proton [periplasm] ⇌ Cytidine [cytosol] + proton [cytosol] | several | - | - | -
Clonazepam diffusion extracellular to periplasm | Clonazepam [extracellular space] ⇌ Clonazepam [periplasm] | several | - | - | -
Clonazepam transport, reversible, hypothetical reaction, periplasmatic | Clonazepam [periplasm] ⇌ Clonazepam [cytosol] | several | - | - | -
2-deoxyadenosine diffusion extracellular to periplasm | 2-deoxyadenosine [extracellular space] ⇌ 2-deoxyadenosine [periplasm] | several | - | - | -
deoxyadenosine transport in via proton symport reversible, periplasmatic | 2-deoxyadenosine [periplasm] + proton [periplasm] ⇌ 2-deoxyadenosine [cytosol] + proton [cytosol] | several | - | - | -
Deoxycytidine diffusion extracellular to periplasm | Deoxycytidine [extracellular space] ⇌ Deoxycytidine [periplasm] | several | - | - | -
deoxycytidine transport in via proton symport reversible, periplasmatic | Deoxycytidine [periplasm] + proton [periplasm] ⇌ Deoxycytidine [cytosol] + proton [cytosol] | several | - | - | -
Gemcitabine diffusion extracellular to periplasm | Gemcitabine [extracellular space] ⇌ Gemcitabine [periplasm] | several | - | - | -
Cytidine Deaminase (Gemcitabine), periplasmatic | Gemcitabine + Water + proton → 2,2-Difluorodeoxyuridine + Ammonium | periplasm | - | - | -
2,2-Difluorodeoxyuridine diffusion extracellular to periplasm | 2,2-Difluorodeoxyuridine [extracellular space] ⇌ 2,2-Difluorodeoxyuridine [periplasm] | several | - | - | -
Deoxyguanosine diffusion extracellular to periplasm | Deoxyguanosine [extracellular space] ⇌ Deoxyguanosine [periplasm] | several | - | - | -
deoxyguanosine transport in via proton symport, periplasmatic | Deoxyguanosine [periplasm] + proton [periplasm] → Deoxyguanosine [cytosol] + proton [cytosol] | several | - | - | -
Deoxyinosine diffusion extracellular to periplasm | Deoxyinosine [extracellular space] ⇌ Deoxyinosine [periplasm] | several | - | - | -
deoxyinosine transport in via proton symport, periplasmatic | Deoxyinosine [periplasm] + proton [periplasm] → Deoxyinosine [cytosol] + proton [cytosol] | several | - | - | -
Dopamine transport out via proton symport, periplasmatic | Dopamine [cytosol] + proton [cytosol] → Dopamine [periplasm] + proton [periplasm] | several | - | - | -
2-deoxy-D-ribose diffusion extracellular to periplasm | 2-deoxy-D-ribose [extracellular space] ⇌ 2-deoxy-D-ribose [periplasm] | several | - | - | -
Deoxyribose transport via ABC system, periplasmatic | ATP [cytosol] + 2-deoxy-D-ribose [periplasm] + Water [cytosol] → ADP [cytosol] + 2-deoxy-D-ribose [cytosol] + proton [cytosol] + hydrogenphosphate [cytosol] | several | - | - | -
Deoxyuridine diffusion extracellular to periplasm | Deoxyuridine [extracellular space] ⇌ Deoxyuridine [periplasm] | several | - | - | -
deoxyuridine transport in via proton symport, periplasmatic | Deoxyuridine [periplasm] + proton [periplasm] → Deoxyuridine [cytosol] + proton [cytosol] | several | - | - | -
ethanol diffusion extracellular to periplasm | Ethanol [extracellular space] ⇌ Ethanol [periplasm] | several | - | - | -
ethanol reversible transport via proton symport, periplasmatic | Ethanol [periplasm] + proton [periplasm] ⇌ Ethanol [cytosol] + proton [cytosol] | several | - | - | -
Fe2+ diffusion extracellular to periplasm | Fe2+ [extracellular space] ⇌ Fe2+ [periplasm] | several | - | - | -
iron (II) transport via ABC system, periplasmatic | ATP [cytosol] + Fe2+ [periplasm] + Water [cytosol] → ADP [cytosol] + Fe2+ [cytosol] + proton [cytosol] + hydrogenphosphate [cytosol] | several | - | - | -
Fe3+ diffusion extracellular to periplasm | Fe3+ [extracellular space] ⇌ Fe3+ [periplasm] | several | - | - | -
iron (III) transport via ABC system, periplasmatic | ATP [cytosol] + Fe3+ [periplasm] + Water [cytosol] → ADP [cytosol] + Fe3+ [cytosol] + proton [cytosol] + hydrogenphosphate [cytosol] | several | 3.6.3.30 | - | -
Formate diffusion extracellular to periplasm | Formate [extracellular space] ⇌ Formate [periplasm] | several | - | - | -
formate transport via diffusion, periplasmatic | Formate [periplasm] ⇌ Formate [cytosol] | several | - | - | -
D-Fructose diffusion extracellular to periplasm | D-Fructose [extracellular space] ⇌ D-Fructose [periplasm] | several | - | - | -
D-fructose transport via PEP:Pyr PTS, periplasmatic | D-Fructose [periplasm] + Phosphoenolpyruvate [cytosol] → D-Fructose 1-phosphate [cytosol] + Pyruvate [cytosol] | several | - | - | -
Fumarate diffusion extracellular to periplasm | Fumarate [extracellular space] ⇌ Fumarate [periplasm] | several | - | - | -
fumarate irreversible transport via symport, periplasmatic | Fumarate [periplasm] + proton [periplasm] → Fumarate [cytosol] + proton [cytosol] | several | - | - | -
galactitol diffusion extracellular to periplasm | galactitol [extracellular space] ⇌ galactitol [periplasm] | several | - | - | -
Galactitol transport via PEP:Pyr PTS, periplasmatic | galactitol [periplasm] + Phosphoenolpyruvate [cytosol] → Galactitol 1-phosphate [cytosol] + Pyruvate [cytosol] | several | - | - | -
D-Galactose diffusion extracellular to periplasm | D-Galactose [extracellular space] ⇌ D-Galactose [periplasm] | several | - | - | -
D-galactose transport via ABC system, periplasmatic | ATP [cytosol] + D-Galactose [periplasm] + Water [cytosol] → ADP [cytosol] + D-Galactose [cytosol] + proton [cytosol] + hydrogenphosphate [cytosol] | several | 3.6.3.17 | - | -
Galactose Transport (Uniport), periplasmatic | D-Galactose [periplasm] ⇌ D-Galactose [cytosol] | several | - | - | -
D-Glucosamine diffusion extracellular to periplasm | D-Glucosamine [extracellular space] ⇌ D-Glucosamine [periplasm] | several | - | - | -
D-glucosamine transport via PEP:Pyr PTS, periplasmatic | D-Glucosamine [periplasm] + Phosphoenolpyruvate [cytosol] → D-Glucosamine 6-phosphate [cytosol] + Pyruvate [cytosol] | several | - | - | -
glycolaldehyde diffusion extracellular to periplasm | glycolaldehyde [extracellular space] ⇌ glycolaldehyde [periplasm] | several | - | - | -
Glycoaldehydye reversible transport, periplasmatic | glycolaldehyde [periplasm] ⇌ glycolaldehyde [cytosol] | several | - | - | -
D-glucose diffusion extracellular to periplasm | D-glucose [extracellular space] ⇌ D-glucose [periplasm] | several | - | - | -
D-glucose transport via ABC system, periplasmatic | ATP [cytosol] + D-glucose [periplasm] + Water [cytosol] → ADP [cytosol] + D-glucose [cytosol] + proton [cytosol] + hydrogenphosphate [cytosol] | several | 3.6.3.17 | - | -
D-glucose transport via PEP:Pyr PTS, periplasmatic | D-glucose [periplasm] + Phosphoenolpyruvate [cytosol] → D-Glucose 6-phosphate [cytosol] + Pyruvate [cytosol] | several | - | - | -
L-glutamate diffusion extracellular to periplasm | L-glutamate [extracellular space] ⇌ L-glutamate [periplasm] | several | - | - | -
L-glutamate transport via ABC system, periplasmatic | ATP [cytosol] + L-glutamate [periplasm] + Water [cytosol] → ADP [cytosol] + L-glutamate [cytosol] + proton [cytosol] + hydrogenphosphate [cytosol] | several | 3.6.3.21 | - | -
L-glutamate transport via proton symport, reversible, periplasmatic | L-glutamate [periplasm] + proton [periplasm] ⇌ L-glutamate [cytosol] + proton [cytosol] | several | - | - | -
Major Facilitator (Mfs) Tcdb:2.A.18.6.3, periplasmatic | L-glutamate [periplasm] + Sodium [periplasm] → L-glutamate [cytosol] + Sodium [cytosol] | several | - | - | -
Glycyl-L-asparagine diffusion extracellular to periplasm | Glycyl-L-asparagine [extracellular space] ⇌ Glycyl-L-asparagine [periplasm] | several | - | - | -
Glycyl-L-asparagine transport via ABC system, periplasmatic | ATP [cytosol] + Glycyl-L-asparagine [periplasm] + Water [cytosol] → ADP [cytosol] + Glycyl-L-asparagine [cytosol] + proton [cytosol] + hydrogenphosphate [cytosol] | several | - | - | -
Glycyl-L-aspartate diffusion extracellular to periplasm | Glycyl-L-aspartate [extracellular space] ⇌ Glycyl-L-aspartate [periplasm] | several | - | - | -
Glycyl-L-aspartate transport via ABC system, periplasmatic | ATP [cytosol] + Glycyl-L-aspartate [periplasm] + Water [cytosol] → ADP [cytosol] + Glycyl-L-aspartate [cytosol] + proton [cytosol] + hydrogenphosphate [cytosol] | several | - | - | -
Glycerol 3-phosphate diffusion extracellular to periplasm | Glycerol 3-phosphate [extracellular space] ⇌ Glycerol 3-phosphate [periplasm] | several | - | - | -
sn-Glycerol 3-phosphate transport via ABC system, periplasmatic | ATP [cytosol] + Glycerol 3-phosphate [periplasm] + Water [cytosol] → ADP [cytosol] + Glycerol 3-phosphate [cytosol] + proton [cytosol] + hydrogenphosphate [cytosol] | several | 3.6.3.20 | - | -
glycerol-3-phosphate transport in via proton symport, periplasmatic | Glycerol 3-phosphate [periplasm] + proton [periplasm] ⇌ Glycerol 3-phosphate [cytosol] + proton [cytosol] | several | - | - | -
Gly-Cys diffusion extracellular to periplasm | Gly-Cys [extracellular space] ⇌ Gly-Cys [periplasm] | several | - | - | -
Gly-Cys ABC transporter, periplasmatic | ATP [cytosol] + Gly-Cys [periplasm] + Water [cytosol] → ADP [cytosol] + Gly-Cys [cytosol] + proton [cytosol] + hydrogenphosphate [cytosol] | several | - | - | -
Glycerol diffusion extracellular to periplasm | Glycerol [extracellular space] ⇌ Glycerol [periplasm] | several | - | - | -
Glycerol Transport via Channel, periplasmatic | Glycerol [cytosol] ⇌ Glycerol [periplasm] | several | - | - | -
Glycyl-L-glutamine diffusion extracellular to periplasm | Glycyl-L-glutamine [extracellular space] ⇌ Glycyl-L-glutamine [periplasm] | several | - | - | -
Glycyl-L-glutamine transport via ABC system, periplasmatic | ATP [cytosol] + Glycyl-L-glutamine [periplasm] + Water [cytosol] → ADP [cytosol] + Glycyl-L-glutamine [cytosol] + proton [cytosol] + hydrogenphosphate [cytosol] | several | - | - | -
Glycyl-L-glutamate diffusion extracellular to periplasm | Glycyl-L-glutamate [extracellular space] ⇌ Glycyl-L-glutamate [periplasm] | several | - | - | -
Glycyl-L-glutamate transport via ABC system, periplasmatic | ATP [cytosol] + Glycyl-L-glutamate [periplasm] + Water [cytosol] → ADP [cytosol] + Glycyl-L-glutamate [cytosol] + proton [cytosol] + hydrogenphosphate [cytosol] | several | - | - | -
Glycylleucine diffusion extracellular to periplasm | Glycylleucine [extracellular space] ⇌ Glycylleucine [periplasm] | several | - | - | -
Transport of Glycylleucine by the Apical Pept1 Amino Acid Transporters, periplasmatic | Glycylleucine [periplasm] + proton [periplasm] → Glycylleucine [cytosol] + proton [cytosol] | several | - | - | -
Glycyl-L-methionine diffusion extracellular to periplasm | Glycyl-L-methionine [extracellular space] ⇌ Glycyl-L-methionine [periplasm] | several | - | - | -
Glycyl-L-methionine transport via ABC system, periplasmatic | ATP [cytosol] + Glycyl-L-methionine [periplasm] + Water [cytosol] → ADP [cytosol] + Glycyl-L-methionine [cytosol] + proton [cytosol] + hydrogenphosphate [cytosol] | several | - | - | -
Glycylphenylalanine diffusion extracellular to periplasm | Glycylphenylalanine [extracellular space] ⇌ Glycylphenylalanine [periplasm] | several | - | - | -
Glycyl-L-phenylalanine transport via ABC system, periplasmatic | ATP [cytosol] + Glycylphenylalanine [periplasm] + Water [cytosol] → ADP [cytosol] + Glycylphenylalanine [cytosol] + proton [cytosol] + hydrogenphosphate [cytosol] | several | - | - | -
Glycylproline diffusion extracellular to periplasm | Glycylproline [extracellular space] ⇌ Glycylproline [periplasm] | several | - | - | -
Glycyl-L-proline transport via ABC system, periplasmatic | ATP [cytosol] + Glycylproline [periplasm] + Water [cytosol] → ADP [cytosol] + Glycylproline [cytosol] + proton [cytosol] + hydrogenphosphate [cytosol] | several | - | - | -
Glycyl-L-tyrosine diffusion extracellular to periplasm | Glycyl-L-tyrosine [extracellular space] ⇌ Glycyl-L-tyrosine [periplasm] | several | - | - | -
Glycyl-L-tyrosine transport via ABC system, periplasmatic | ATP [cytosol] + Glycyl-L-tyrosine [periplasm] + Water [cytosol] → ADP [cytosol] + Glycyl-L-tyrosine [cytosol] + proton [cytosol] + hydrogenphosphate [cytosol] | several | - | - | -

Subsystem: Transport, periplasmatic